Biotin metabolism in Staphylococcus aureus (strain ECT-R 2)
Subsystem of Path2Models BMID000000142376, a genome-scale metabolic model of Staphylococcus aureus (strain ECT-R 2). It holds 15 reactions and 10 genes.
The model assigns no subsystems; reactions are grouped by the KEGG pathway of their KEGG reaction, so a group may be only a fragment of its pathway. Arrows are two-way because the pipeline did not curate directions.

- H(+) + AMP + Holo-[carboxylase] ⇌ biotinyl-5'-AMP + Apo-[carboxylase] in the intracellular. Biotinyl-5'-AMP:apo-[carboxylase] ligase (AMP-forming) (EC 6.3.4.10, 6.3.4.11, 6.3.4.15, 6.3.4.9), encoded by ECTR2_1310.
- H(+) + ATP + biotin ⇌ diphosphate(3-) + biotinyl-5'-AMP in the intracellular. biotin:CoA ligase (AMP-forming) (EC 6.2.1.11, 6.3.4.10, 6.3.4.11, 6.3.4.15, 6.3.4.9), encoded by ECTR2_1310.
- 2 H(+) + dethiobiotin(1-) + 2 S-adenosyl-L-methionine + 2 e(-) + a sulfur acceptor ⇌ biotin + 2 5'-deoxyadenosine + 2 L-methionine zwitterion in the intracellular. dethiobiotin:sulfur sulfurtransferase (EC 2.8.1.6), encoded by ECTR2_2284.
- 3 H(+) + dethiobiotin(1-) + ADP + phosphate ⇌ 7,8-diaminononanoate cation + CO(2) + ATP in the intracellular. 7,8-Diaminononanoate:carbon-dioxide cyclo-ligase (EC 6.3.3.3), encoded by ECTR2_2286.
- H(+) + L-alanine zwitterion + pimeloyl-CoA(5-) ⇌ 8-amino-7-oxononanoic acid zwitterion + CoA + CO(2) in the intracellular. 6-Carboxyhexanoyl-CoA:L-alanine C-carboxyhexanoyltransferase (decarboxylating) (EC 2.3.1.47), encoded by ECTR2_2283.
- 8-amino-7-oxononanoic acid zwitterion + S-adenosyl-L-methionine ⇌ 7,8-diaminononanoate cation + S-adenosyl-4-methylthio-2-oxobutanoate in the intracellular. S-Adenosyl-L-methionine:8-amino-7-oxononanoate aminotransferase (EC 2.6.1.62), encoded by ECTR2_2285.
- 8-amino-7-oxononanoic acid zwitterion + CO(2) + holo-[acyl-carrier protein] ⇌ Pimelyl-[acyl-carrier protein] + L-alanine zwitterion in the intracellular. RXN-11484.c (EC 2.3.1.47), encoded by ECTR2_2283.
- CO(2) + holo-[acyl-carrier protein] + 3-Ketopimeloyl-[acp] methyl ester ⇌ carboxyacetyl-[acyl-carrier protein] + Glutaryl-[acp] methyl ester in the intracellular. glutaryl-[acp]-methyl-ester:malonyl-[acyl-carrier protein] C-acyltransferase (decarboxylating) (EC 2.3.1.179, 2.3.1.41), encoded by ECTR2_839.
- H(+) + NADPH + Enoylglutaryl-[acp] methyl ester ⇌ NADP(+) + Glutaryl-[acp] methyl ester in the intracellular. glutaryl-[acp]-methyl-ester:NADP+ oxidoreductase (EC 1.3.1.10), encoded by ECTR2_865.
- H(+) + NADPH + 3-Ketoglutaryl-[acp] methyl ester ⇌ NADP(+) + 3-Hydroxyglutaryl-[acp] methyl ester in the intracellular. 3-hydroxyglutaryl-[acp]-methyl-ester:NADP+ oxidoreductase (EC 1.1.1.100), encoded by ECTR2_1087 or ECTR2_1136.
- H2O + Enoylglutaryl-[acp] methyl ester ⇌ 3-Hydroxyglutaryl-[acp] methyl ester in the intracellular. 3-hydroxyglutaryl-[acp]-methyl-ester hydro-lyase (EC 4.2.1.59), encoded by ECTR2_1955.
- H(+) + NADPH + 3-Ketopimeloyl-[acp] methyl ester ⇌ NADP(+) + 3-Hydroxypimeloyl-[acp] methyl ester in the intracellular. 3-hydroxypimeloyl-[acp]-methyl-ester:NADP+ oxidoreductase (EC 1.1.1.100), encoded by ECTR2_1087 or ECTR2_1136.
- H2O + Enoylpimeloyl-[acp] methyl ester ⇌ 3-Hydroxypimeloyl-[acp] methyl ester in the intracellular. 3-hydroxypimeloyl-[acp]-methyl-ester hydro-lyase (EC 4.2.1.59), encoded by ECTR2_1955.
- H(+) + NADPH + Enoylpimeloyl-[acp] methyl ester ⇌ Pimelyl-[acyl-carrier protein] methyl ester + NADP(+) in the intracellular. pimelyl-[acyl-carrier protein]-methyl-ester:NADP+ oxidoreductase (EC 1.3.1.10), encoded by ECTR2_865.
- CO(2) + holo-[acyl-carrier protein] + 3-Ketoglutaryl-[acp] methyl ester ⇌ carboxyacetyl-[acyl-carrier protein] + Malonyl-[acp] methyl ester in the intracellular. malonyl-[acyl-carrier protein]-methyl-ester:malonyl-[acyl-carrier protein] C-acyltransferase (EC 2.3.1.179, 2.3.1.41), encoded by ECTR2_839.

Genes: ECTR2_1310, ECTR2_2284, ECTR2_2286, ECTR2_2285, ECTR2_2283, ECTR2_1087, ECTR2_1136, ECTR2_1955, ECTR2_865, ECTR2_839